One subsystem of ReBMGlcn (HelgeMonsson/MasterThesis), a genome-scale metabolic model of Escherichia coli str. K-12 substr. MG1655: 9 reactions and 13 genes.
The model file names no subsystems; reactions are grouped by the subsystem or pathway that their identifiers have in BiGG, VMH, KEGG or MetaCyc, so a group may be only a fragment of its pathway.

1. Alanine racemase, EC 5.1.1.1
   L-Alanine <-> D-Alanine  (cytosol)
   Genes: dadX or alr

2. D-Amino acid dehydrogenase, EC 1.4.99.1
   D-Alanine + FAD + H2O -> FADH2 + Ammonium + Pyruvate  (cytosol)
   Genes: dadA

3. L-alanine transaminase, EC 2.6.1.2
   2-Oxoglutarate + L-Alanine <-> L-Glutamate + Pyruvate  (cytosol)
   Genes: alaA or alaC

4. Aspartate transaminase, EC 2.6.1.1
   2-Oxoglutarate + L-Aspartate <-> L-Glutamate + Oxaloacetate  (cytosol)
   Genes: aspC or tyrB

5. L-asparaginase, EC 3.5.1.1, 3.5.1.38, 3.5.5.4
   L-Asparagine + H2O -> L-Aspartate + Ammonium  (periplasm)
   Genes: ansB

6. L-asparaginase, EC 3.5.1.1, 3.5.1.38, 3.5.5.4
   L-Asparagine + H2O -> L-Aspartate + Ammonium  (cytosol)
   Genes: ansA or iaaA

7. Asparagine synthase (glutamine-hydrolysing), EC 6.3.5.4
   L-Aspartate + ATP + L-Glutamine + H2O -> AMP + L-Asparagine + L-Glutamate + H+ + Diphosphate  (cytosol)
   Genes: asnB

8. Asparagine synthetase, EC 6.3.1.1, 6.3.5.4
   L-Aspartate + ATP + Ammonium -> AMP + L-Asparagine + H+ + Diphosphate  (cytosol)
   Genes: asnA or asnB

9. L-aspartase, EC 4.3.1.1
   L-Aspartate -> Fumarate + Ammonium  (cytosol)
   Genes: aspA

Subsystem: Alanine and Aspartate Metabolism